One subsystem of RA11 (SystemsBioinformatics/pub-data), a genome-scale metabolic model of Pseudomonas putida KT2440: 3 reactions and 3 genes.

reaction | equation | compartment | EC | gene rule | PMID
nicotinate phosphoribosyltransferase;nicotinate phosphoribosyl transferase | ATP + nicotinate + 5-phospho-alpha-D-ribose 1-diphosphate + H2O → ADP + beta-nicotinate D-ribonucleotide + diphosphate + phosphate | system | 6.3.4.21 | PP_4868 | -
nicotinamide mononucleotide adenylyltransferase;nicotinate nucleotide adenylyltransferase;nicotinate mononucleotide adenylyltransferase;nicotinate-mononucleotide adenylyltransferase | ATP + beta-nicotinate D-ribonucleotide + H+ → nicotinate adenine dinucleotide + diphosphate | system | 2.7.7.18 | PP_4810 | -
NAD+ synthetase, glutamine dependent;glutamine-dependent NAD synthase;glutamine-dependent NAD(+) synthetase;NAD synthetase (glutamine dependent) | ATP + nicotinate adenine dinucleotide + L-glutamine + H2O → AMP + L-glutamate + NAD+ + diphosphate + H+ | system | 6.3.5.1 | PP_4869 | -

Genes: PP_4868, PP_4810, PP_4869

Subsystem: pyridine nucleotide cycling (plants)